Organism: Bos taurus
Category: Metabolite Pathway / Metabolic
Propagated by homology from SMP0034146

## Summary
A triglyceride (TG, triacylglycerol, TAG, or triacylglyceride) is an ester derived from glycerol and three fatty acids. Triglycerides are the main constituents of body fat in humans and other animals, as well as vegetable fat. They are also present in the blood to enable the bidirectional transference of adipose fat and blood glucose from the liver, and are a major component of human skin oils. (Wikipedia) De novo biosynthesis of triglycerides is also known as the phosphatidic acid pathway, and it is mainly associated with the liver and adipose tissue. All membrane-localized enzymes are coloured dark green in the image. First, dihydroxyacetone phosphate (or glycerone phosphate) from glycolysis is used by the cytosolic enzyme glycerol-3-phosphate dehydrogenase [NAD(+)] to synthesize sn-glycerol 3-phosphate. Second, the mitochondrial outer membrane enzyme glycerol-3-phosphate acyltransferase esterifies an acyl-group to the sn-1 position of sn-glycerol 3-phosphate to form 1-acyl-sn-glycerol 3-phosphate (lysophosphatidic acid or LPA). The next three steps are localized to the endoplasmic reticulum membrane. The enzyme 1-acyl-sn-glycerol-3-phosphate acyltransferase converts LPA into phosphatidic acid (1,2-diacyl-sn-glycerol 3-phosphate) by esterifying an acyl-group to the sn-2 position of the glycerol backbone. Next, magnesium-dependent phosphatidate phosphatase catalyzes the conversion of phosphatidic acid into diacylglycerol. Last, the enzyme diacylglycerol O-acyltransferase synthesizes triacylglycerol from diacylglycerol and a fatty acyl-CoA.

## Proteins
Glycerol-3-phosphate dehydrogenase [NAD(+)], cytoplasmic (GPD1, Q5EA88)

## Metabolites
Coenzyme A; DG(20:0/i-14:0/0:0); Dihydroxyacetone phosphate; Eicosanoyl-CoA; Glycerol 3-phosphate; Hydrogen Ion; Isotetradecanoyl-CoA; Isotridecanoyl-CoA; LysoPA(20:0/0:0); NAD; NADH; PA(20:0/i-14:0); Phosphate; TG(20:0/i-14:0/i-13:0); Water

## Reactions among these elements
1. Dihydroxyacetone phosphate + NADH => Glycerol 3-phosphate + NAD; catalysed by Glycerol-3-phosphate dehydrogenase [NAD(+)], cytoplasmic (GPD1)
2. Eicosanoyl-CoA + Glycerol 3-phosphate => Coenzyme A + LysoPA(20:0/0:0); catalysed by Glycerol-3-phosphate acyltransferase (GNPAT)
3. LysoPA(20:0/0:0) + Isotetradecanoyl-CoA => Coenzyme A + PA(20:0/i-14:0); catalysed by 1-Acyl-sn-glycerol-3-phosphate acyltransferase (AGPAT1)
4. PA(20:0/i-14:0) + Water => DG(20:0/i-14:0/0:0) + Phosphate; catalysed by Phosphatidate phosphatase
5. DG(20:0/i-14:0/0:0) + Isotridecanoyl-CoA => TG(20:0/i-14:0/i-13:0) + Coenzyme A; catalysed by Diacylglycerol O-acyltransferase

## References
PMID 16305752, PMID 16276094, PMID 11860120, PMID 19393038, PMID 11827942, PMID 12077321

Pathway: De Novo Triacylglycerol Biosynthesis TG(20:0/i-14:0/i-13:0) (SMP0159878)